Metabolic pathways - Serratia ureilytica (part 10 of 10)
KEGG pathway suri01100
Organism: Serratia ureilytica (Prokaryotes > Bacteria > Enterobacteria > Serratia)
Genes are placed on KEGG's reference pathway by orthology. The organism may not use every step.

[Further reactions]
* Mannitol <=> D-Mannitol 1-phosphate. Protein N(pi)-phospho-L-histidine + Mannitol <=> Protein histidine + D-Mannitol 1-phosphate (R02704, EC 2.7.1.197). Catalysed by mannitol PTS system EIICBA or EIICB component: J0X03_23635.
* beta-D-Fructose 6-phosphate <=> alpha-D-Glucose 6-phosphate. alpha-D-Glucose 6-phosphate <=> beta-D-Fructose 6-phosphate (R02740, EC 5.3.1.9). Catalysed by glucose-6-phosphate isomerase: pgi.
* 2-Deoxy-D-ribose 1-phosphate <=> 2-Deoxy-D-ribose 5-phosphate (R02749, EC 5.4.2.7). Catalysed by phosphopentomutase: deoB.
* 2-Deoxy-D-ribose 5-phosphate <=> D-Glyceraldehyde 3-phosphate. 2-Deoxy-D-ribose 5-phosphate <=> D-Glyceraldehyde 3-phosphate + Acetaldehyde (R01066, EC 4.1.2.4). Catalysed by deoxyribose-phosphate aldolase: J0X03_15580, deoC (J0X03_20875).
* 2-Deoxy-D-ribose 5-phosphate <=> Deoxyribose. 2-Deoxy-D-ribose 5-phosphate + ADP <=> Deoxyribose + ATP (R02750, EC 2.7.1.15). Catalysed by ribokinase: rbsK.
* 3-Oxoacyl-[acyl-carrier protein] <=> (3R)-3-Hydroxyacyl-[acyl-carrier protein]. (3R)-3-Hydroxyacyl-[acyl-carrier protein] + NADP+ <=> 3-Oxoacyl-[acyl-carrier protein] + NADPH + H+ (R02767, EC 1.1.1.100). Catalysed by 3-oxoacyl-[acyl-carrier protein] reductase: J0X03_02100, J0X03_04775, J0X03_08800, fabG, J0X03_21090.
* (3R)-3-Hydroxyacyl-[acyl-carrier protein] <=> trans-2,3-Dehydroacyl-[acyl-carrier protein]. (3R)-3-Hydroxyacyl-[acyl-carrier protein] <=> trans-2,3-Dehydroacyl-[acyl-carrier protein] + H2O (R10208, EC 4.2.1.59). Catalysed by 3-hydroxyacyl-[acyl-carrier protein] dehydratase / trans-2-decenoyl-[acyl-carrier protein] isomerase: fabA; 3-hydroxyacyl-[acyl-carrier-protein] dehydratase: fabZ.
* UDP-N-acetylmuramoyl-L-alanine <=> UDP-N-acetylmuramoyl-L-alanyl-D-glutamate. ATP + UDP-N-acetylmuramoyl-L-alanine + D-Glutamate <=> ADP + Orthophosphate + UDP-N-acetylmuramoyl-L-alanyl-D-glutamate (R02783, EC 6.3.2.9). Catalysed by UDP-N-acetylmuramoylalanine--D-glutamate ligase: murD (J0X03_20390).
* UDP-N-acetylmuramoyl-L-alanyl-gamma-D-glutamyl-L-lysine <=> UDPMurNAc(oyl-L-Ala-D-gamma-Glu-L-Lys-D-Ala-D-Ala). ATP + UDP-N-acetylmuramoyl-L-alanyl-gamma-D-glutamyl-L-lysine + D-Alanyl-D-alanine <=> ADP + Orthophosphate + UDPMurNAc(oyl-L-Ala-D-gamma-Glu-L-Lys-D-Ala-D-Ala) (R04573, EC 6.3.2.10). Catalysed by UDP-N-acetylmuramoyl-tripeptide--D-alanyl-D-alanine ligase: murF.
* UDPMurNAc(oyl-L-Ala-D-gamma-Glu-L-Lys-D-Ala-D-Ala) <=> MurAc(oyl-L-Ala-D-gamma-Glu-L-Lys-D-Ala-D-Ala)-diphospho-undecaprenol. UDPMurNAc(oyl-L-Ala-D-gamma-Glu-L-Lys-D-Ala-D-Ala) + di-trans,poly-cis-Undecaprenyl phosphate <=> UMP + MurAc(oyl-L-Ala-D-gamma-Glu-L-Lys-D-Ala-D-Ala)-diphospho-undecaprenol (R05629, EC 2.7.8.13). Catalysed by phospho-N-acetylmuramoyl-pentapeptide-transferase: mraY.
* MurAc(oyl-L-Ala-D-gamma-Glu-L-Lys-D-Ala-D-Ala)-diphospho-undecaprenol <=> Undecaprenyl-diphospho-N-acetylmuramoyl-(N-acetylglucosamine)-L-alanyl-gamma-D-glutamyl-L-lysyl-D-alanyl-D-alanine. MurAc(oyl-L-Ala-D-gamma-Glu-L-Lys-D-Ala-D-Ala)-diphospho-undecaprenol + UDP-N-acetyl-alpha-D-glucosamine <=> Undecaprenyl-diphospho-N-acetylmuramoyl-(N-acetylglucosamine)-L-alanyl-gamma-D-glutamyl-L-lysyl-D-alanyl-D-alanine + UDP (R05662, EC 2.4.1.227). Catalysed by UDP-N-acetylglucosamine--N-acetylmuramyl-(pentapeptide) pyrophosphoryl-undecaprenol N-acetylglucosamine transferase: murG.
* XTP <=> Xanthosine 5'-phosphate. XTP + H2O <=> Xanthosine 5'-phosphate + Diphosphate (R02720, EC 3.6.1.66). Catalysed by XTP/dITP diphosphohydrolase: J0X03_03220.
* Pantetheine <=> Pantetheine 4'-phosphate. ATP + Pantetheine <=> ADP + Pantetheine 4'-phosphate (R02971, EC 2.7.1.33). Catalysed by type I pantothenate kinase: coaA.
* UDP-N-acetylmuramoyl-L-alanine <=> UDP-N-acetylmuramate. ATP + UDP-N-acetylmuramate + L-Alanine <=> ADP + Orthophosphate + UDP-N-acetylmuramoyl-L-alanine (R03193, EC 6.3.2.8). Catalysed by UDP-N-acetylmuramate--alanine ligase: murC (J0X03_20375).
* O-Acetyl-L-homoserine <=> L-Cystathionine. O-Acetyl-L-homoserine + L-Cysteine <=> L-Cystathionine + Acetate (R03217, EC 2.5.1.48). Catalysed by cystathionine gamma-synthase: metB.
* 3-Hydroxyphenylacetate <=> 3,4-Dihydroxyphenylacetate. 3-Hydroxyphenylacetate + Oxygen + NADH + H+ <=> 3,4-Dihydroxyphenylacetate + NAD+ + H2O (R03299, EC 1.14.14.9). Catalysed by 4-hydroxyphenylacetate 3-monooxygenase: hpaB; flavin reductase (NADH): hpaC.
* 2-Carboxy-2,5-dihydro-5-oxofuran-2-acetate <=> 3-Carboxy-cis,cis-muconate (R03307, EC 5.5.1.2). Catalysed by 3-carboxy-cis,cis-muconate cycloisomerase: J0X03_08145.
* 3-Carboxy-cis,cis-muconate <=> 3,4-Dihydroxybenzoate. 3,4-Dihydroxybenzoate + Oxygen <=> 3-Carboxy-cis,cis-muconate (R01631, EC 1.13.11.3). Catalysed by protocatechuate 3,4-dioxygenase, alpha subunit: pcaG (J0X03_08130); protocatechuate 3,4-dioxygenase, beta subunit: pcaH (J0X03_08125).
* (R)-3-(4-Hydroxyphenyl)lactate <=> 3-(4-Hydroxyphenyl)pyruvate. (R)-3-(4-Hydroxyphenyl)lactate + NAD+ <=> 3-(4-Hydroxyphenyl)pyruvate + NADH + H+ (R03337, EC 1.1.1.237). Catalysed by hydroxycarboxylate dehydrogenase B: J0X03_13805.
* (R)-3-(4-Hydroxyphenyl)lactate <=> 3-(4-Hydroxyphenyl)pyruvate. (R)-3-(4-Hydroxyphenyl)lactate + NADP+ <=> 3-(4-Hydroxyphenyl)pyruvate + NADPH + H+ (R03339, EC 1.1.1.237). Catalysed by hydroxycarboxylate dehydrogenase B: J0X03_13805.
* 2-Carboxy-2,5-dihydro-5-oxofuran-2-acetate <=> 2-Oxo-2,3-dihydrofuran-5-acetate. 2-Carboxy-2,5-dihydro-5-oxofuran-2-acetate <=> 2-Oxo-2,3-dihydrofuran-5-acetate + CO2 (R03470, EC 4.1.1.44). Catalysed by 4-carboxymuconolactone decarboxylase: J0X03_16530; 3-oxoadipate enol-lactonase / 4-carboxymuconolactone decarboxylase: pcaD.
* 2',3'-Cyclic AMP <=> 3'-AMP. 2',3'-Cyclic AMP + H2O <=> 3'-AMP (R03537, EC 3.1.4.16). Catalysed by 2',3'-cyclic-nucleotide 2'-phosphodiesterase / 3'-nucleotidase: J0X03_17660, J0X03_22005.
* 3'-AMP <=> Adenosine. 3'-AMP + H2O <=> Adenosine + Orthophosphate (R01562, EC 3.1.3.6). Catalysed by 2',3'-cyclic-nucleotide 2'-phosphodiesterase / 3'-nucleotidase: J0X03_17660, J0X03_22005; 5'/3'-nucleotidase: surE.
* 2',3'-Cyclic UMP <=> 3'-UMP. 2',3'-Cyclic UMP + H2O <=> 3'-UMP (R03538, EC 3.1.4.16). Catalysed by 2',3'-cyclic-nucleotide 2'-phosphodiesterase / 3'-nucleotidase: J0X03_17660, J0X03_22005.
* 3'-UMP <=> Uridine. 3'-UMP + H2O <=> Uridine + Orthophosphate (R01877, EC 3.1.3.6). Catalysed by 2',3'-cyclic-nucleotide 2'-phosphodiesterase / 3'-nucleotidase: J0X03_17660, J0X03_22005; 5'/3'-nucleotidase: surE.
* Cyanate <=> Carbamate. Cyanate + H+ + HCO3- <=> CO2 + Carbamate (R03546, EC 4.2.1.104). Catalysed by cyanate lyase: cynS (J0X03_16145).
* Carbamate <=> Carbamoyl phosphate. ATP + Carbamate <=> ADP + Carbamoyl phosphate (R01395, EC 2.7.2.2, 6.3.5.5). Catalysed by carbamate kinase: J0X03_18245; carbamoyl-phosphate synthase large subunit: carB; carbamoyl-phosphate synthase small subunit: carA.
* D-Allose <=> D-Allose 6-phosphate. ATP + D-Allose <=> ADP + D-Allose 6-phosphate (R03576, EC 2.7.1.55). Catalysed by allose kinase: alsK (J0X03_03850).
* D-Allose 6-phosphate <=> D-Allulose 6-phosphate (R09030, EC 5.3.1.6). Catalysed by ribose 5-phosphate isomerase B: rpiB.
* D-Allulose 6-phosphate <=> D-Fructose 6-phosphate (R09031, EC 5.1.3.-). Catalysed by D-allulose-6-phosphate 3-epimerase: J0X03_03845.
* L-Selenocysteine <=> L-Alanine + Hydrogen selenide. L-Selenocysteine + Reduced acceptor <=> Hydrogen selenide + L-Alanine + Acceptor (R03599, EC 4.4.1.16). Catalysed by cysteine desulfurase / selenocysteine lyase: sufS (J0X03_12955).
* Hydrogen selenide <=> Selenophosphoric acid. ATP + Hydrogen selenide + H2O <=> AMP + Selenophosphoric acid + Orthophosphate (R03595, EC 2.7.9.3). Catalysed by selenide, water dikinase: selD (J0X03_10290).
* Selenophosphoric acid <=> L-Selenocysteinyl-tRNA(Sec). L-Seryl-tRNA(Sec) + Selenophosphoric acid <=> L-Selenocysteinyl-tRNA(Sec) + Orthophosphate (R08219, EC 2.9.1.1). Catalysed by L-seryl-tRNA(Ser) seleniumtransferase: J0X03_02400, selA (J0X03_23550).
* Glutaminyl-tRNA <=> L-Glutamine. ATP + L-Glutamine + tRNA(Gln) <=> AMP + Diphosphate + Glutaminyl-tRNA (R03652, EC 6.1.1.18). Catalysed by glutaminyl-tRNA synthetase: glnS (J0X03_17855).
* 2-Dehydro-3-deoxy-L-fuconate <=> L-Fuconate. L-Fuconate <=> 2-Dehydro-3-deoxy-L-fuconate + H2O (R03688, EC 4.2.1.68). Catalysed by L-fuconate dehydratase: J0X03_21005.
* Phylloquinone <=> Phylloquinol. Phylloquinone + NADH + H+ <=> Phylloquinol + NAD+ (R03816, EC 1.6.5.2). Catalysed by NAD(P)H dehydrogenase (quinone): J0X03_11655, J0X03_19240; NAD(P)H dehydrogenase (quinone): wrbA, J0X03_18140.
* 2',3'-Cyclic CMP <=> 3'-CMP. 2',3'-Cyclic CMP + H2O <=> 3'-CMP (R03929, EC 3.1.4.16). Catalysed by 2',3'-cyclic-nucleotide 2'-phosphodiesterase / 3'-nucleotidase: J0X03_17660, J0X03_22005.
* 3'-CMP <=> Cytidine. 3'-CMP + H2O <=> Cytidine + Orthophosphate (R02370, EC 3.1.3.6). Catalysed by 2',3'-cyclic-nucleotide 2'-phosphodiesterase / 3'-nucleotidase: J0X03_17660, J0X03_22005; 5'/3'-nucleotidase: surE.
* 3-Hydroxyisovaleryl-CoA <=> 3-Methylcrotonyl-CoA. 3-Hydroxyisovaleryl-CoA <=> 3-Methylcrotonyl-CoA + H2O (R04137, EC 4.2.1.17). Catalysed by enoyl-CoA hydratase: J0X03_08555; 3-hydroxyacyl-CoA dehydrogenase / enoyl-CoA hydratase / 3-hydroxybutyryl-CoA epimerase: fadJ; 3-hydroxyacyl-CoA dehydrogenase / enoyl-CoA hydratase / 3-hydroxybutyryl-CoA epimerase / enoyl-CoA isomerase: fadB.
* 2-Aminoethylphosphonate <=> Phosphonoacetaldehyde. 2-Aminoethylphosphonate + Pyruvate <=> Phosphonoacetaldehyde + L-Alanine (R04152, EC 2.6.1.37). Catalysed by 2-aminoethylphosphonate-pyruvate transaminase: phnW (J0X03_13280).
* Globoside <=> alpha-D-Galactosyl-(1->4)-beta-D-galactosyl-(1->4)-beta-D-glucosyl-(1<->1)-ceramide. alpha-D-Galactosyl-(1->4)-beta-D-galactosyl-(1->4)-beta-D-glucosyl-(1<->1)-ceramide + N-Acetyl-D-galactosamine <=> Globoside + H2O (R04184, EC 3.2.1.52). Catalysed by hexosaminidase: J0X03_17840, J0X03_21565.
* (2S,3S)-3-Hydroxy-2-methylbutanoyl-CoA <=> 2-Methylacetoacetyl-CoA. (2S,3S)-3-Hydroxy-2-methylbutanoyl-CoA + NAD+ <=> 2-Methylacetoacetyl-CoA + NADH + H+ (R04203, EC 1.1.1.35). Catalysed by 3-hydroxyacyl-CoA dehydrogenase / enoyl-CoA hydratase / 3-hydroxybutyryl-CoA epimerase: fadJ; 3-hydroxyacyl-CoA dehydrogenase / enoyl-CoA hydratase / 3-hydroxybutyryl-CoA epimerase / enoyl-CoA isomerase: fadB.
* (2S,3S)-3-Hydroxy-2-methylbutanoyl-CoA <=> 2-Methylbut-2-enoyl-CoA. (2S,3S)-3-Hydroxy-2-methylbutanoyl-CoA <=> 2-Methylbut-2-enoyl-CoA + H2O (R04204, EC 4.2.1.17). Catalysed by enoyl-CoA hydratase: J0X03_08555; 3-hydroxyacyl-CoA dehydrogenase / enoyl-CoA hydratase / 3-hydroxybutyryl-CoA epimerase: fadJ; 3-hydroxyacyl-CoA dehydrogenase / enoyl-CoA hydratase / 3-hydroxybutyryl-CoA epimerase / enoyl-CoA isomerase: fadB.
* O-1-Alk-1-enyl-2-acyl-sn-glycero-3-phosphoethanolamine <=> 1-Alkenyl-2-acylglycerol. O-1-Alk-1-enyl-2-acyl-sn-glycero-3-phosphoethanolamine + H2O <=> 1-Alkenyl-2-acylglycerol + Ethanolamine phosphate (R07381, EC 3.1.4.3). Catalysed by phospholipase C: J0X03_03095.
* N-Acetyl-D-galactosaminyl-(N-acetylneuraminyl)-D-galactosyl-D-glucosylceramide <=> GM3. N-Acetyl-D-galactosaminyl-(N-acetylneuraminyl)-D-galactosyl-D-glucosylceramide + H2O <=> GM3 + N-Acetyl-D-galactosamine (R04586, EC 3.2.1.52). Catalysed by hexosaminidase: J0X03_17840, J0X03_21565.
* Phenylpropanoate <=> cis-3-(Carboxy-ethyl)-3,5-cyclo-hexadiene-1,2-diol. Phenylpropanoate + Oxygen + NADH + H+ <=> cis-3-(Carboxy-ethyl)-3,5-cyclo-hexadiene-1,2-diol + NAD+ (R06782, EC 1.14.12.19). Catalysed by 3-phenylpropionate/trans-cinnamate dioxygenase ferredoxin reductase component: J0X03_03545.
* Se-Methyl-L-selenocysteine <=> Methaneselenol. Se-Methyl-L-selenocysteine + H2O <=> Pyruvate + Ammonia + Methaneselenol (R09366, EC 4.4.1.1). Catalysed by cystathionine gamma-lyase: J0X03_15670.
* L-Selenocysteine <=> L-Selenocystathionine. O-Phosphorylhomoserine + L-Selenocysteine <=> L-Selenocystathionine + Orthophosphate (R04944, EC 2.5.1.48). Catalysed by cystathionine gamma-synthase: metB.
* L-Selenocystathionine <=> Selenohomocysteine. L-Selenocystathionine + H2O <=> Selenohomocysteine + Ammonia + Pyruvate (R04941, EC 4.4.1.13). Catalysed by cysteine-S-conjugate beta-lyase: metC, J0X03_23730; cysteine-S-conjugate beta-lyase: J0X03_09935, J0X03_12600.
* Selenohomocysteine <=> L-Selenomethionine. Selenohomocysteine + 5-Methyltetrahydropteroyltri-L-glutamate <=> L-Selenomethionine + Tetrahydropteroyltri-L-glutamate (R09365, EC 2.1.1.13, 2.1.1.14). Catalysed by 5-methyltetrahydrofolate--homocysteine methyltransferase: metH; 5-methyltetrahydropteroyltriglutamate--homocysteine methyltransferase: J0X03_03685, metE.
* L-Selenomethionine <=> Methaneselenol. L-Selenomethionine + H2O <=> Methaneselenol + Ammonia + 2-Oxobutanoate (R04770, EC 4.4.1.1, 4.4.1.11). Catalysed by cystathionine gamma-lyase: J0X03_15670; methionine-gamma-lyase: J0X03_20190.
* L-Selenomethionine <=> Selenomethionyl-tRNA(Met). ATP + L-Selenomethionine + tRNA(Met) <=> AMP + Diphosphate + Selenomethionyl-tRNA(Met) (R04773, EC 6.1.1.10). Catalysed by methionyl-tRNA synthetase: metG (J0X03_15985).
* L-Selenocysteine <=> L-Selenocystathionine. O-Succinyl-L-homoserine + L-Selenocysteine <=> L-Selenocystathionine + Succinate (R04946, EC 2.5.1.48). Catalysed by cystathionine gamma-synthase: metB.
* GA2 <=> Lactosylceramide. GA2 + H2O <=> Lactosylceramide + N-Acetyl-D-galactosamine (R03492, EC 3.2.1.52). Catalysed by hexosaminidase: J0X03_17840, J0X03_21565.
* 2',3'-Cyclic GMP <=> Guanosine 3'-phosphate. 2',3'-Cyclic GMP + H2O <=> Guanosine 3'-phosphate (R05135, EC 3.1.4.16). Catalysed by 2',3'-cyclic-nucleotide 2'-phosphodiesterase / 3'-nucleotidase: J0X03_17660, J0X03_22005.
* Guanosine 3'-phosphate <=> Guanosine. Guanosine 3'-phosphate + H2O <=> Guanosine + Orthophosphate (R02148, EC 3.1.3.6). Catalysed by 2',3'-cyclic-nucleotide 2'-phosphodiesterase / 3'-nucleotidase: J0X03_17660, J0X03_22005; 5'/3'-nucleotidase: surE.
* trans-3-Chloroallyl aldehyde <=> trans-3-Chloro-2-propene-1-ol. trans-3-Chloro-2-propene-1-ol + NAD+ <=> trans-3-Chloroallyl aldehyde + NADH + H+ (R05233, EC 1.1.1.1). Catalysed by S-(hydroxymethyl)glutathione dehydrogenase / alcohol dehydrogenase: J0X03_16065; acetaldehyde dehydrogenase / alcohol dehydrogenase: adhE; alcohol dehydrogenase, propanol-preferring: adhP.
* cis-3-Chloroallyl aldehyde <=> cis-3-Chloro-2-propene-1-ol. cis-3-Chloro-2-propene-1-ol + NAD+ <=> cis-3-Chloroallyl aldehyde + NADH + H+ (R05234, EC 1.1.1.1). Catalysed by S-(hydroxymethyl)glutathione dehydrogenase / alcohol dehydrogenase: J0X03_16065; acetaldehyde dehydrogenase / alcohol dehydrogenase: adhE; alcohol dehydrogenase, propanol-preferring: adhP.
* cis-2-Chloro-4-carboxymethylenebut-2-en-1,4-olide <=> 2-Chloromaleylacetate. cis-2-Chloro-4-carboxymethylenebut-2-en-1,4-olide + H2O <=> 2-Chloromaleylacetate (R05511, EC 3.1.1.45). Catalysed by carboxymethylenebutenolidase: J0X03_22835.
* Reduced riboflavin <=> Riboflavin. Reduced riboflavin + NADP+ <=> Riboflavin + NADPH + H+ (R05707, EC 1.5.1.41). Catalysed by NAD(P)H-flavin reductase: fre.
* D-Sorbitol <=> Sorbitol 6-phosphate. Protein N(pi)-phospho-L-histidine + D-Sorbitol <=> Protein histidine + Sorbitol 6-phosphate (R05820, EC 2.7.1.198). Catalysed by glucitol/sorbitol PTS system EIIA component: srlB (J0X03_05510); glucitol/sorbitol PTS system EIIB component: J0X03_05515; glucitol/sorbitol PTS system EIIC component: srlA (J0X03_05520).
* Sorbitol 6-phosphate <=> D-Fructose 6-phosphate. Sorbitol 6-phosphate + NAD+ <=> D-Fructose 6-phosphate + NADH + H+ (R07133, EC 1.1.1.140). Catalysed by sorbitol-6-phosphate 2-dehydrogenase: srlD (J0X03_05505).
* L-Allothreonine <=> Glycine. L-Allothreonine <=> Glycine + Acetaldehyde (R06171, EC 4.1.2.48). Catalysed by threonine aldolase: ltaE.
* (R,R)-Tartaric acid <=> 2-Hydroxy-3-oxosuccinate. (R,R)-Tartaric acid + NAD+ <=> 2-Hydroxy-3-oxosuccinate + NADH + H+ (R06180, EC 1.1.1.93). Catalysed by tartrate dehydrogenase/decarboxylase / D-malate dehydrogenase: J0X03_03640.
* 4-Fluoromuconolactone <=> 2-Maleylacetate. 4-Fluoromuconolactone + H2O <=> 2-Maleylacetate + Hydrofluoric acid (R08121, EC 3.1.1.45). Catalysed by carboxymethylenebutenolidase: J0X03_22835.
* N-Acetyl-D-galactosamine <=> N-Acetyl-D-galactosamine 6-phosphate. N-Acetyl-D-galactosamine + Protein N(pi)-phospho-L-histidine <=> N-Acetyl-D-galactosamine 6-phosphate + Protein histidine (R08366, EC 2.7.1.-). Catalysed by N-acetylgalactosamine PTS system EIIA component: J0X03_04165; N-acetylgalactosamine PTS system EIIB component: agaV (J0X03_04150); N-acetylgalactosamine PTS system EIIC component: J0X03_04155; N-acetylgalactosamine PTS system EIID component: J0X03_04160.
* D-Galactosamine <=> D-Galactosamine 6-phosphate. D-Galactosamine + Protein N(pi)-phospho-L-histidine <=> D-Galactosamine 6-phosphate + Protein histidine (R08367, EC 2.7.1.-). Catalysed by N-acetylgalactosamine PTS system EIIA component: J0X03_04165.
* Ethanol <=> Acetaldehyde. Ethanol + Ubiquinone <=> Acetaldehyde + Ubiquinol (R09479, EC 1.1.5.5). Catalysed by alcohol dehydrogenase (quinone), cytochrome c subunit: J0X03_13200.
* FADH2 <=> FAD. FADH2 + NAD+ <=> FAD + NADH + H+ (R09748, EC 1.5.1.36). Catalysed by flavin reductase (NADH): hpaC.
* Reduced riboflavin <=> Riboflavin. Reduced riboflavin + NAD+ <=> Riboflavin + NADH + H+ (R09750, EC 1.5.1.36, 1.5.1.41). Catalysed by flavin reductase (NADH): hpaC; NAD(P)H-flavin reductase: fre.
* 1D-chiro-Inositol <=> 1-Keto-D-chiro-inositol. 1D-chiro-Inositol + NAD+ <=> 1-Keto-D-chiro-inositol + NADH + H+ (R09951, EC 1.1.1.369). Catalysed by myo-inositol 2-dehydrogenase / D-chiro-inositol 1-dehydrogenase: J0X03_00980.
* 1-Keto-D-chiro-inositol <=> 2,4,6/3,5-Pentahydroxycyclohexanone (R09952, EC 5.3.99.11). Catalysed by 2-keto-myo-inositol isomerase: J0X03_00945.
* Linamarin <=> Acetone cyanohydrin. Linamarin + H2O <=> Acetone cyanohydrin + beta-D-Glucose (R10040, EC 3.2.1.21). Catalysed by beta-glucosidase: bglX.
* Biotin sulfoxide <=> Biotin. Biotin sulfoxide + NADPH + H+ <=> Biotin + NADP+ + H2O (R10127, EC 1.-.-.-). Catalysed by biotin/methionine sulfoxide reductase: J0X03_04220.
* 2-Dehydro-3-deoxy-L-fuconate <=> 2,4-Diketo-3-deoxy-L-fuconate. 2-Dehydro-3-deoxy-L-fuconate + NAD+ <=> 2,4-Diketo-3-deoxy-L-fuconate + NADH + H+ (R10690, EC 1.1.1.434). Catalysed by 2-dehydro-3-deoxy-L-fuconate 4-dehydrogenase: J0X03_21015.
* Propane-1,2-diol <=> Hydroxyacetone. Propane-1,2-diol + NAD+ <=> Hydroxyacetone + NADH + H+ (R10717, EC 1.1.1.6). Catalysed by glycerol dehydrogenase: J0X03_02890.
* L-Allothreonine <=> L-2-Amino-3-oxobutanoic acid. L-Allothreonine + NADP+ <=> L-2-Amino-3-oxobutanoic acid + NADPH + H+ (R10851, EC 1.1.1.381). Catalysed by 3-hydroxy acid dehydrogenase / malonic semialdehyde reductase: ydfG.
* (S)-2-Aminobutanoate <=> 2-Oxobutanoate. (S)-2-Aminobutanoate + 2-Oxoglutarate <=> 2-Oxobutanoate + L-Glutamate (R10991, EC 2.6.1.42). Catalysed by branched-chain amino acid aminotransferase: J0X03_00600.
* (S)-2-Aminobutanoate <=> gamma-L-Glutamyl-L-2-aminobutyrate. ATP + L-Glutamate + (S)-2-Aminobutanoate <=> ADP + Orthophosphate + gamma-L-Glutamyl-L-2-aminobutyrate (R10993, EC 6.3.2.2). Catalysed by glutamate---cysteine ligase: gshA.
* gamma-L-Glutamyl-L-2-aminobutyrate <=> Ophthalmate. ATP + gamma-L-Glutamyl-L-2-aminobutyrate + Glycine <=> ADP + Orthophosphate + Ophthalmate (R10994, EC 6.3.2.3). Catalysed by glutathione synthase: gshB.
* Oxamate <=> Oxalate. Oxamate + H2O <=> Oxalate + Ammonia (R11617, EC 3.5.1.126). Catalysed by oxamate amidohydrolase: J0X03_19520.
* H. pylori KDO2-lipid IVA <=> Stearoyl-KDO2-lipid IVA. Octadecanoyl-[acyl-carrier protein] + H. pylori KDO2-lipid IVA <=> Stearoyl-KDO2-lipid IVA + Acyl-carrier protein (R12193, EC 2.3.1.-). Catalysed by Kdo2-lipid IVA lauroyltransferase/acyltransferase: J0X03_08610, J0X03_14520.
* Acyl-[acyl-carrier protein] <=> Acyl phosphate. Acyl-[acyl-carrier protein] + Orthophosphate <=> Acyl phosphate + Acyl-carrier protein (R12240, EC 2.3.1.274). Catalysed by phosphate acyltransferase: plsX (J0X03_14425).
* Daidzin <=> Daidzein. Daidzin + H2O <=> Daidzein + beta-D-Glucose (R13051, EC 3.2.1.21). Catalysed by beta-glucosidase: bglX.
* beta-L-Fucopyranose <=> L-Fucono-1,5-lactone. beta-L-Fucopyranose + NADP+ <=> L-Fucono-1,5-lactone + NADPH + H+ (R13105, EC 1.1.1.435). Catalysed by L-fucose dehydrogenase: J0X03_20995.
* Acyl-[acyl-carrier protein] + Malonyl-[acyl-carrier protein] <=> 3-Oxoacyl-[acyl-carrier protein] + CO2 + Acyl-carrier protein (R02768, EC 2.3.1.179, 2.3.1.41). Catalysed by 3-oxoacyl-[acyl-carrier-protein] synthase I: fabB; 3-oxoacyl-[acyl-carrier-protein] synthase II: J0X03_04065, fabF.

[Other genes on the map]
* cydX (J0X03_17645): cytochrome bd-I oxidase subunit CydX [K00424; EC 7.1.1.7]
* atpB (J0X03_23975): F0F1 ATP synthase subunit [K02108]
* atpF (J0X03_23965): F0F1 ATP synthase subunit [K02109]
* atpE (J0X03_23970): F0F1 ATP synthase subunit [K02110]
* atpA (J0X03_23955): F0F1 ATP synthase subunit alpha [K02111; EC 7.1.2.2, 7.2.2.1]
* atpD (J0X03_23945): F0F1 ATP synthase subunit beta [K02112; EC 7.1.2.2, 7.2.2.1]
* atpH (J0X03_23960): F0F1 ATP synthase subunit delta [K02113]
* atpC (J0X03_23940): F0F1 ATP synthase subunit epsilon [K02114]
* atpG (J0X03_23950): F0F1 ATP synthase subunit gamma [K02115]
* J0X03_18770: cytochrome o ubiquinol oxidase subunit III [K02299]
* J0X03_18775: cytochrome o ubiquinol oxidase subunit IV [K02300]
* J0X03_08795: RbsD/FucU family protein [K02431; EC 5.1.3.29]
* nagB (J0X03_17865): glucosamine-6-phosphate deaminase [K02564; EC 3.5.99.6]
* J0X03_18360: 2Fe-2S iron-sulfur cluster binding domain-containing protein [K02639]
* rfaC (J0X03_00230): lipopolysaccharide heptosyltransferase RfaC [K02841; EC 2.4.99.23]
* rfaF (J0X03_00235): ADP-heptose--LPS heptosyltransferase RfaF [K02843; EC 2.4.99.24]
* J0X03_00195: glycosyltransferase family 4 protein [K02844; EC 2.4.1.-]
* rfaQ (J0X03_00200): putative lipopolysaccharide heptosyltransferase III [K02849; EC 2.4.99.25]
* J0X03_07365: NapC/NirT family cytochrome c [K03532]
* J0X03_12150: peptidoglycan synthase [K03587; EC 3.4.16.4]
* J0X03_20410: peptidoglycan glycosyltransferase FtsI [K03587; EC 3.4.16.4]
* mtgA (J0X03_02590): monofunctional biosynthetic peptidoglycan transglycosylase [K03814; EC 2.4.99.28]
* J0X03_05860: FAD-dependent oxidoreductase [K03885; EC 1.6.5.9]
* J0X03_14285: NAD(P)/FAD-dependent oxidoreductase [K03885; EC 1.6.5.9]
* mrcB (J0X03_03455): bifunctional glycosyl transferase/transpeptidase [K05365; EC 2.4.99.28, 3.4.16.4]
* mrcA (J0X03_01250): peptidoglycan glycosyltransferase/peptidoglycan DD-transpeptidase MrcA [K05366; EC 2.4.99.28, 3.4.16.4]
* pbpC (J0X03_04415): penicillin-binding protein 1C [K05367; EC 2.4.99.28]
* mrdA (J0X03_12155): penicillin-binding protein 2 [K05515; EC 3.4.16.4]
* mrdA (J0X03_18025): peptidoglycan DD-transpeptidase MrdA [K05515; EC 3.4.16.4]
* dacD (J0X03_10790): serine-type D-Ala-D-Ala carboxypeptidase DacD [K07258; EC 3.4.16.4]
* J0X03_15660: serine hydrolase [K07258; EC 3.4.16.4]
* dacA (J0X03_18040): D-alanyl-D-alanine carboxypeptidase DacA [K07258; EC 3.4.16.4]
* dacB (J0X03_18355): D-alanyl-D-alanine carboxypeptidase/D-alanyl-D-alanine-endopeptidase [K07259; EC 3.4.16.4, 3.4.21.-]
* dacB (J0X03_21875): serine-type D-Ala-D-Ala carboxypeptidase [K07259; EC 3.4.16.4, 3.4.21.-]
* J0X03_21725: SCP2 domain-containing protein [K24843]
* J0X03_07620: SDR family NAD(P)-dependent oxidoreductase [K28561; EC 1.-.-.-]
* J0X03_20990: L-rhamnose mutarotase [K29028; EC 5.1.3.29]
* J0X03_10135: fumarylacetoacetate hydrolase family protein [K29029; EC 5.3.2.2]

[Modules complete in this genome]
* Valine/isoleucine biosynthesis, pyruvate => valine / 2-oxobutanoate => isoleucine (M00019)
* Serine biosynthesis, glycerate-3P => serine (M00020)
* Cysteine biosynthesis, serine => cysteine (M00021)
* Shikimate pathway, phosphoenolpyruvate + erythrose-4P => chorismate (M00022)
* Tryptophan biosynthesis, chorismate => tryptophan (M00023)
* Phenylalanine biosynthesis, chorismate => phenylpyruvate => phenylalanine (M00024)
* Tyrosine biosynthesis, chorismate => HPP => tyrosine (M00025)
* Riboflavin biosynthesis, plants and bacteria, GTP => riboflavin/FMN/FAD (M00125)
* Tetrahydrofolate biosynthesis, GTP => THF (M00126)
* Fumarate reductase, prokaryotes (M00150)
* C10-C20 isoprenoid biosynthesis, bacteria (M00364)
* Histidine biosynthesis, PRPP => histidine (M00026)
* Ornithine biosynthesis, glutamate => ornithine (M00028)
* Thiamine biosynthesis, prokaryotes, AIR (+ DXP/tyrosine) => TMP/TPP (M00127)
* De novo purine biosynthesis, PRPP + glutamine => IMP (M00048)
* Adenine ribonucleotide biosynthesis, IMP => ADP,ATP (M00049)
* Guanine ribonucleotide biosynthesis, IMP => GDP,GTP (M00050)
* De novo pyrimidine biosynthesis, glutamine (+ PRPP) => UMP (M00051)
* Pyrimidine ribonucleotide biosynthesis, UMP => UDP/UTP,CDP/CTP (M00052)
* Deoxyribonucleotide biosynthesis, ADP/GDP/CDP/UDP => dATP/dGTP/dCTP/dUTP (M00053)
* Methionine salvage pathway (M00034)
* beta-Oxidation, acyl-CoA synthesis (M00086)
* Polyamine biosynthesis, arginine => agmatine => putrescine => spermidine (M00133)
* GABA biosynthesis, prokaryotes, putrescine => GABA (M00136)
* KDO2-lipid A biosynthesis, Raetz pathway, LpxL-LpxM type (M00060)
* Glucuronate degradation, glucuronate => pyruvate + glyceraldehyde-3P (M00061)
* CMP-KDO biosynthesis, ribulose-5P => CMP-KDO (M00063)
* ADP-LDmanHep biosynthesis, sedoheptulose-7P => ADP-LDmanHep (M00064)
* Cytochrome bd ubiquinol oxidase (M00153)
* Cysteine biosynthesis, homocysteine + serine => cysteine (M00338)
* Histidine degradation, histidine => N-formiminoglutamate => glutamate (M00045)
* NADH:quinone oxidoreductase, prokaryotes (M00144)
* Succinate dehydrogenase, prokaryotes (M00149)
* Citrate cycle, first carbon oxidation, oxaloacetate => 2-oxoglutarate (M00010)
* Citrate cycle, second carbon oxidation, 2-oxoglutarate => oxaloacetate (M00011)
* Glyoxylate cycle (M00012)
* Glycolysis, core module involving three-carbon compounds (M00002)
* Gluconeogenesis, oxaloacetate => fructose-6P (M00003)
* Pentose phosphate pathway (Pentose phosphate cycle) (M00004)
* PRPP biosynthesis, ribose-5P => PRPP (M00005)
* Pentose phosphate pathway, oxidative phase, glucose-6P => ribulose-5P (M00006)
* Glycolysis (Embden-Meyerhof pathway), glucose => pyruvate (M00001)
* NAD biosynthesis, aspartate => quinolinate => NAD (M00115)
* Ubiquinone biosynthesis, prokaryotes, chorismate (+ polyprenyl-PP) => ubiquinol (M00117)
* Glutathione biosynthesis, glutamate => glutathione (M00118)
* Pantothenate biosynthesis, valine/L-aspartate => pantothenate (M00119)
* Pentose phosphate pathway, non-oxidative phase, fructose-6P => ribose-5P (M00007)
* Entner-Doudoroff pathway, glucose-6P => glyceraldehyde-3P + pyruvate (M00008)
* Citrate cycle (TCA cycle, Krebs cycle) (M00009)
* Proline biosynthesis, glutamate => proline (M00015)
* Lysine biosynthesis, succinyl-DAP pathway, aspartate => lysine (M00016)
* Methionine biosynthesis, aspartate => homoserine => methionine (M00017)
* Threonine biosynthesis, aspartate => homoserine => threonine (M00018)
* Coenzyme A biosynthesis, pantothenate => CoA (M00120)
* Heme biosynthesis, plants and bacteria, glutamate => heme (M00121)
* Biotin biosynthesis, pimeloyl-ACP/CoA => biotin (M00123)
* Pyridoxal phosphate biosynthesis, erythrose-4P => pyridoxal-P (M00124)
* C5 isoprenoid biosynthesis, non-mevalonate pathway (M00096)
* Assimilatory sulfate reduction, sulfate => H2S (M00176)
* UDP-Glc biosynthesis, Glc => UDP-Glc (M00549)
* Ascorbate degradation, ascorbate => D-xylulose-5P (M00550)
* Betaine biosynthesis, choline => betaine (M00555)
* Glycine cleavage system (M00621)
* Galactose degradation, Leloir pathway, galactose => alpha-D-glucose-1P (M00632)
* Und-P-alpha-L-Ara4N biosynthesis, UDP-Glc => UDP-L-Ara4FN => Und-P-alpha-L-Ara4N (M00761)
* Cytochrome o ubiquinol oxidase (M00417)
* UDP-Gal biosynthesis, Gal => UDP-Gal (M00554)
* Dissimilatory nitrate reduction, nitrate => ammonia (M00530)
* Nicotinate degradation, nicotinate => fumarate (M00622)
* Isoleucine biosynthesis, threonine => 2-oxobutanoate => isoleucine (M00570)
* F-type ATPase, prokaryotes and chloroplasts (M00157)
* Phosphate acetyltransferase-acetate kinase pathway, acetyl-CoA => acetate (M00579)
* Leucine biosynthesis, 2-oxoisovalerate => 2-oxoisocaproate (M00432)
* Fatty acid biosynthesis, initiation (M00082)
* Fatty acid biosynthesis, elongation (M00083)
* CAM (Crassulacean acid metabolism), dark (M00168)
* Pyruvate oxidation, pyruvate => acetyl-CoA (M00307)
* beta-Oxidation (M00087)
* Phosphatidylethanolamine (PE) biosynthesis, PA => PS => PE (M00093)
* Arginine biosynthesis, ornithine => arginine (M00844)
* Siroheme biosynthesis, glutamyl-tRNA => siroheme (M00846)
* Glycogen degradation, glycogen => glucose-6P (M00855)
* dTDP-L-Rha biosynthesis, Glc-1P => dTDP-L-Rha (M00793)
* Glycogen biosynthesis, glucose-1P => glycogen/starch (M00854)
* Arginine succinyltransferase pathway, arginine => glutamate (M00879)
* Lipoic acid biosynthesis, plants and bacteria, octanoyl-ACP => dihydrolipoyl-E2/H (M00881)
* Molybdenum cofactor biosynthesis, GTP => molybdenum cofactor (M00880)
* Phenylacetate degradation, phenylaxetate => acetyl-CoA/succinyl-CoA (M00878)
* Pyrimidine deoxyribonucleotide biosynthesis, UDP => dTTP (M00938)
* Hydroxyproline degradation, trans-4-hydroxy-L-proline => 2-oxoglutarate (M00948)
* Proline degradation, proline => glutamate (M00970)
* UDP-GlcNAc biosynthesis, prokaryotes, Fru-6P => UDP-GlcNAc (M00909)
* Thiamine salvage pathway, HMP/HET => TMP (M00899)
* Ubiquinone biosynthesis, O2-independent, prokaryotes, chorismate (+ polyprenyl-PP) => ubiquinol (M00989)
* UDP-MurNAc biosynthesis, Fru-6P => UDP-MurNAc (M00995)
* PreQ1 biosynthesis, GTP => 7-Aminomethyl-7-deazaguanine (M00988)
* UDP-GlcA/GalA biosynthesis, UDP-Glc => UDP-GlcA => UDP-GalA (M00999)
* UDP-ManNAcA biosynthesis, UDP-GlcNAc => UDP-ManNAcA (M01014)
* dTDP-D-Fuc4NAc biosynthesis, Glc-1P => dTDP-D-Fuc4NAc (M01025)
* Methylcitrate cycle (M00982)
* GDP-Man biosynthesis, Fru-6P => GDP-Man (M01000)

[Related pathways]
* Glycolysis / Gluconeogenesis; Citrate cycle (TCA cycle); Pentose phosphate pathway; Pentose and glucuronate interconversions; Fructose and mannose metabolism; Galactose metabolism; Ascorbate and aldarate metabolism; Fatty acid biosynthesis; Fatty acid degradation; Ubiquinone and other terpenoid-quinone biosynthesis; Oxidative phosphorylation; Arginine biosynthesis; Purine metabolism; Pyrimidine metabolism; Alanine, aspartate and glutamate metabolism; Glycine, serine and threonine metabolism; Monobactam biosynthesis; Cysteine and methionine metabolism; Valine, leucine and isoleucine degradation; Valine, leucine and isoleucine biosynthesis; Lysine biosynthesis; Lysine degradation; Arginine and proline metabolism; Carbapenem biosynthesis; Histidine metabolism; Tyrosine metabolism; Phenylalanine metabolism; Chlorocyclohexane and chlorobenzene degradation; Benzoate degradation; Fluorobenzoate degradation; Tryptophan metabolism; Phenylalanine, tyrosine and tryptophan biosynthesis; Novobiocin biosynthesis; beta-Alanine metabolism; Taurine and hypotaurine metabolism; Phosphonate and phosphinate metabolism; Selenocompound metabolism; Cyanoamino acid metabolism; D-Amino acid metabolism; Glutathione metabolism; Starch and sucrose metabolism; Other glycan degradation; Amino sugar and nucleotide sugar metabolism; Streptomycin biosynthesis; Polyketide sugar unit biosynthesis; Acarbose and validamycin biosynthesis; Lipopolysaccharide biosynthesis; O-Antigen nucleotide sugar biosynthesis; O-Antigen repeat unit biosynthesis; Exopolysaccharide biosynthesis; Peptidoglycan biosynthesis; Teichoic acid biosynthesis; Glycerolipid metabolism; Inositol phosphate metabolism; Glycerophospholipid metabolism; alpha-Linolenic acid metabolism; Sphingolipid metabolism; Pyruvate metabolism; Toluene degradation; Chloroalkane and chloroalkene degradation; Naphthalene degradation; Aminobenzoate degradation; Glyoxylate and dicarboxylate metabolism; Nitrotoluene degradation; Propanoate metabolism; Styrene degradation; Butanoate metabolism; C5-Branched dibasic acid metabolism; One carbon pool by folate; Methane metabolism; Carbon fixation by Calvin cycle; Other carbon fixation pathways; Thiamine metabolism; Riboflavin metabolism; Vitamin B6 metabolism; Nicotinate and nicotinamide metabolism; Pantothenate and CoA biosynthesis; Biotin metabolism; Lipoic acid metabolism; Folate biosynthesis; Atrazine degradation; Porphyrin metabolism; Terpenoid backbone biosynthesis; Pinene, camphor and geraniol degradation; Nitrogen metabolism; Sulfur metabolism; Caprolactam degradation; Degradation of flavonoids; Biosynthesis of various other secondary metabolites; Biosynthesis of various plant secondary metabolites; Biosynthesis of unsaturated fatty acids; Biosynthesis of siderophore group nonribosomal peptides
